# Pantothenate and CoA biosynthesis - Halorubrum sp. 2020YC2
KEGG pathway hazz00770
Organism: Halorubrum sp. 2020YC2 (Prokaryotes > Archaea > Methanobacteriota > Halorubrum)
The steps and any description are KEGG's general ones. This genome's genes are matched to them by orthology.
Class: Metabolism > Metabolism of cofactors and vitamins

Coenzyme A biosynthesis, archaea, 2-oxoisovalerate => 4-phosphopantoate => CoA (module M00914, complete in this genome):
(1) 3-Methyl-2-oxobutanoic acid => 2-Dehydropantoate. 5,10-Methylenetetrahydrofolate + 3-Methyl-2-oxobutanoic acid + H2O <=> Tetrahydrofolate + 2-Dehydropantoate (R01226, EC 2.1.2.11). Catalysed by 3-methyl-2-oxobutanoate hydroxymethyltransferase: panB (KI388_12190).
(2) 2-Dehydropantoate <=> (R)-Pantoate. (R)-Pantoate + NADP+ <=> 2-Dehydropantoate + NADPH + H+ (R02472, EC 1.1.1.169). Catalysed by 2-dehydropantoate 2-reductase: KI388_00270.
(3) (R)-Pantoate => (R)-4-Phosphopantoate. ATP + (R)-Pantoate <=> ADP + (R)-4-Phosphopantoate (R09378, EC 2.7.1.169). Catalysed by pantoate kinase: KI388_01155.
(4) (R)-4-Phosphopantoate => D-4'-Phosphopantothenate. ATP + (R)-4-Phosphopantoate + beta-Alanine <=> AMP + Diphosphate + D-4'-Phosphopantothenate (R09379, EC 6.3.2.36). Catalysed by 4-phosphopantoate---beta-alanine ligase: KI388_03020.
(5) D-4'-Phosphopantothenate => (R)-4'-Phosphopantothenoyl-L-cysteine. CTP + D-4'-Phosphopantothenate + L-Cysteine <=> CMP + Diphosphate + (R)-4'-Phosphopantothenoyl-L-cysteine (R04231, EC 6.3.2.5). Catalysed by phosphopantothenoylcysteine decarboxylase / phosphopantothenate---cysteine ligase: coaBC (KI388_03040).
(6) (R)-4'-Phosphopantothenoyl-L-cysteine => Pantetheine 4'-phosphate. (R)-4'-Phosphopantothenoyl-L-cysteine <=> Pantetheine 4'-phosphate + CO2 (R03269, EC 4.1.1.36). Catalysed by phosphopantothenoylcysteine decarboxylase / phosphopantothenate---cysteine ligase: coaBC.
(7) Pantetheine 4'-phosphate <=> Dephospho-CoA. ATP + Pantetheine 4'-phosphate <=> Diphosphate + Dephospho-CoA (R03035, EC 2.7.7.3). Catalysed by pantetheine-phosphate adenylyltransferase: KI388_03895.
(8) Dephospho-CoA => CoA. GTP + Dephospho-CoA <=> GDP + CoA (R12608, EC 2.7.1.237). Catalysed by GTP-dependent dephospho-CoA kinase: KI388_11615.

Pantothenate biosynthesis, valine/L-aspartate => pantothenate (module M00119, partly present):
(1) L-Valine <=> 3-Methyl-2-oxobutanoic acid. L-Valine + 2-Oxoglutarate <=> 3-Methyl-2-oxobutanoic acid + L-Glutamate (R01214, EC 2.6.1.42). Catalysed by branched-chain amino acid aminotransferase: KI388_01315, KI388_14765.
(2) 3-Methyl-2-oxobutanoic acid => 2-Dehydropantoate. Reaction R01226 (panB), as in step 1 of module M00914.
(3) 2-Dehydropantoate <=> (R)-Pantoate. Reaction R02472 (KI388_00270), as in step 2 of module M00914.
(4) New starting compound: L-Aspartate => beta-Alanine. L-Aspartate <=> beta-Alanine + CO2 (R00489, EC 4.1.1.11). Catalysed by tyrosine decarboxylase / aspartate 1-decarboxylase: mfnA (KI388_01525).
(5) (R)-Pantoate + beta-Alanine => Pantothenate. Reaction R02473. No gene is listed for this step.

Further reactions:
3-Aminopropanal => beta-Alanine. 3-Aminopropanal + NAD+ + H2O <=> beta-Alanine + NADH + H+ (R00904, EC 1.2.1.3). Catalysed by aldehyde dehydrogenase (NAD+): KI388_03570, KI388_03610, KI388_08625.
Pyruvate => (S)-2-Acetolactate. (S)-2-Acetolactate + CO2 <=> 2 Pyruvate (R00226, EC 2.2.1.6). Catalysed by acetolactate synthase I/II/III large subunit: ilvB (KI388_03680), KI388_06905; acetolactate synthase I/III small subunit: ilvN (KI388_03685).
(S)-2-Acetolactate => (R)-2,3-Dihydroxy-3-methylbutanoate. (R)-2,3-Dihydroxy-3-methylbutanoate + NADP+ <=> (S)-2-Acetolactate + NADPH + H+ (R04439, EC 1.1.1.86). Catalysed by ketol-acid reductoisomerase: ilvC (KI388_03690).
(R)-2,3-Dihydroxy-3-methylbutanoate => 3-Methyl-2-oxobutanoic acid. (R)-2,3-Dihydroxy-3-methylbutanoate <=> 3-Methyl-2-oxobutanoic acid + H2O (R04441, EC 4.2.1.9). Catalysed by dihydroxy-acid dehydratase: ilvD (KI388_05400).
3-Ureidopropionate => beta-Alanine. 3-Ureidopropionate + H2O <=> beta-Alanine + CO2 + Ammonia (R00905, EC 3.5.1.6). Catalysed by beta-ureidopropionase / N-carbamoyl-L-amino-acid hydrolase: KI388_06550.

Modules complete in this genome:
Valine/isoleucine biosynthesis, pyruvate => valine / 2-oxobutanoate => isoleucine (M00019)
Coenzyme A biosynthesis, archaea, 2-oxoisovalerate => 4-phosphopantoate => CoA (M00914)
